superpathway of mycolate biosynthesis in an organism or community that the file does not name
Subsystem of metabolic-reactions (AgileBioFoundry/synelcyc), a genome-scale metabolic model of an organism or community that the file does not name. It holds 3 reactions.
The model file names no subsystems; reactions are grouped by the subsystem or pathway that their identifiers have in BiGG, VMH, KEGG or MetaCyc, so a group may be only a fragment of its pathway.

reaction | equation | compartment | EC | gene rule | PMID
RXN1G-349: 3-oxo-arachidoyl-[acp] reductase | a (3R)-3-hydroxyicosanoyl-[acp] + NADP+ <=> a 3-oxoicosanoyl-[acp] + NADPH + H+ | CCO-CYTOSOL | 1.1.1.100 | - | -
RXN1G-395: trans-eicos-2-enoyl-[acyl-carrier protein] reductase (NADPH, B-specific) | an arachidoyl-[acp] + NAD+ <=> a (2E)-icos-2-enoyl-[acp] + NADH + H+ | CCO-CYTOSOL | 1.3.1.9 | - | -
RXN1G-320: 3-hydroxyarchidoyl-[acp] dehydrase | a (3R)-3-hydroxyicosanoyl-[acp] <=> a (2E)-icos-2-enoyl-[acp] + H2O | CCO-CYTOSOL | 4.2.1.59 | - | -